One subsystem of 1196167.3 (emmamglass/PATHGENN), a genome-scale metabolic model of Listeria monocytogenes serotype 1/2a str. 10-4754: 14 reactions and 14 genes.
The model file names no subsystems; reactions are grouped by the subsystem or pathway that their identifiers have in BiGG, VMH, KEGG or MetaCyc, so a group may be only a fragment of its pathway.
Identifiers like lmo:lmo0885 are KEGG genes, often of other species, which seem to stand in for this genome's matching genes.

- CoA + apo-ACP ⇌ Adenosine 3-5-bisphosphate + ACP in the cytosol. CoA:apo-[acyl-carrier-protein] pantetheinephosphotransferase (EC 2.7.8.-, 2.7.8.7), encoded by lmo:lmo0885 or acel:acsn021_20360.
- 2 Pyruvate + H+ → CO2 + ALCTT in the cytosol. Acetolactate Synthase (EC 2.2.1.6), encoded by lmn:LM5578_2208 or lmo:lmo1984 or lmo:lmo1985.
- ALCTT + NADPH + H+ ⇌ NADP + 2,3-Dihydroxy-isovalerate in the cytosol. 2,3-Dihydroxy-3-Methylbutanoate:Nadp+ Oxidoreductase (Isomerizing) (EC 1.1.1.86), encoded by lmos:LMOSLCC7179_1958.
- 2,3-Dihydroxy-isovalerate → H2O + 3-Methyl-2-oxobutanoate in the cytosol. 2,3-Dihydroxy-3-methylbutanoate hydro-lyase (EC 4.2.1.9), encoded by lmo:lmo1983.
- H2O + 3-Methyl-2-oxobutanoate + 5-10-Methylenetetrahydrofolate ⇌ 2-Dehydropantoate + Tetrahydrofolate in the cytosol. 3-CH3-2-OXOBUTANOATE-OH-CH3-XFER-RXN (EC 2.1.2.11), encoded by lmo:lmo1902.
- Pantoate + NADP ⇌ NADPH + H+ + 2-Dehydropantoate in the cytosol. (R)-Pantoate:NADP+ 2-oxidoreductase (EC 1.1.1.169), encoded by lmn:LM5578_2248.
- Pantetheine + ATP ⇌ Phosphopantetheine + ADP + H+ in the cytosol. ATP:pantothenate 4'-phosphotransferase (EC 2.7.1.33, 2.7.1.34), encoded by lmo:lmo0221 or lmo:lmo0922.
- ATP + Phosphopantetheine → PPi + Dephospho-CoA in the cytosol. Pantetheine-Phosphate Adenylyltransferase (EC 2.7.7.3), encoded by lms:LMLG_0377.
- ATP + Dephospho-CoA → ADP + CoA + H+ in the cytosol. Dephospho-Coa Kinase (EC 2.7.1.24), encoded by lmt:LMRG_01404.
- N-Pantothenoylcysteine + ATP ⇌ ADP + H+ + (R)-4'-Phosphopantothenoyl-L-cysteine in the cytosol. ATP:pantothenate 4'-phosphotransferase (EC 2.7.1.33), encoded by lmo:lmo0221 or lmo:lmo0922.
- (R)-4'-Phosphopantothenoyl-L-cysteine + H+ → Phosphopantetheine + CO2 in the cytosol. N-[(R)-4'-Phosphopantothenoyl]-L-cysteine carboxy-lyase (EC 4.1.1.36), encoded by lms:LMLG_2068.
- PAN [extracellular] + H2O [cytosol] + ATP [cytosol] → ADP [cytosol] + Phosphate [cytosol] + H+ [cytosol] + PAN [cytosol]. ATP:pantothenate 4-phosphotransferase, no gene assigned.
- ATP + PAN ⇌ ADP + H+ + 4-phosphopantothenate in the cytosol. ATP:pantothenate 4'-phosphotransferase (EC 2.7.1.33), encoded by lmo:lmo0221 or lmo:lmo0922.
- 4-phosphopantothenate + CTP + L-Cysteine → CMP + PPi + 2 H+ + (R)-4'-Phosphopantothenoyl-L-cysteine in the cytosol. (R)-4'-Phosphopantothenate:L-Cysteine Ligase (EC 6.3.2.5), encoded by lms:LMLG_2068.

Subsystem: Pantothenate and CoA biosynthesis